One subsystem of AGORA2 Salmonella enterica subsp enterica serovar Enteritidis str CVM 81 2490, a genome-scale metabolic model of Salmonella enterica subsp enterica serovar Enteritidis str CVM 81 2490, version 2.01: 9 reactions and 8 genes.

- Fe2+ + Protoporphyrin → 2 H+ + Protoheme in the cytosol. Ferrochelatase, Cytosol, encoded by SEEE2490_RS31430. MetaNetX MNXR70157.
- Farnesyl diphosphate + H2O + Protoheme → Heme O + Diphosphate in the cytosol. Heme O synthase (EC 2.5.1.-), encoded by SEEE2490_RS31190. MetaNetX MNXR83103.
- L-Glutamate 1-semialdehyde ⇌ 5-Amino-4-oxopentanoate in the cytosol. glutamate-1-semialdehyde aminotransferase (EC 5.4.3.8), encoded by SEEE2490_RS33500. MetaNetX MNXR2422.
- 2 5-Amino-4-oxopentanoate → 2 H2O + H+ + Porphobilinogen in the cytosol. Porphobilinogen Synthase (EC 4.2.1.24), encoded by SEEE2490_RS30850. Rhea 24067; KEGG R00036; MetaNetX MNXR103095.
- H2O + 4 Porphobilinogen → Hydroxymethylbilane + 4 Ammonium in the cytosol. Hydroxymethylbilane Synthase (EC 2.5.1.61, 4.3.1.8), encoded by SEEE2490_RS24555. Rhea 13188; KEGG R00084; MetaNetX MNXR100658.
- Hydroxymethylbilane → H2O + Uroporphyrinogen III in the cytosol. Uroporphyrinogen-Iii Synthase (EC 4.2.1.75), encoded by SEEE2490_RS24550. KEGG R03165; MetaNetX MNXR105139.
- 4 H+ + Uroporphyrinogen III → 4 CO2 + Coproporphyrinogen III in the cytosol. Uroporphyrinogen Decarboxylase (Uroporphyrinogen Iii) (EC 4.1.1.37), encoded by SEEE2490_RS26295. KEGG R03197; MetaNetX MNXR105140.
- Coproporphyrinogen III + 2 H+ + O2 → 2 CO2 + 2 H2O + Protoporphyrinogen IX in the cytosol. Coproporphyrinogen Oxidase (O2 Required) (EC 1.3.3.3), encoded by SEEE2490_RS37920. Rhea 18260; KEGG R03220; MetaNetX MNXR96880.
- UroporphyrinogenI + 4 H+ → 4 CO2 + Coproporphyrinogen I in the cytosol. uroporphyrinogen decarboxylase (uroporphyrinogen I) (EC 4.1.1.37), encoded by SEEE2490_RS26295. MetaNetX MNXR5289.

Genes: SEEE2490_RS37920, SEEE2490_RS31430, SEEE2490_RS33500, SEEE2490_RS31190, SEEE2490_RS24555, SEEE2490_RS30850, SEEE2490_RS24550, SEEE2490_RS26295

Subsystem: Heme synthesis